C_symbiosum (DriesClose/Validation-PaRMMoSaHN): NAD phosphorylation and transhydrogenation
Organism: an organism or community that the file does not name
6 reactions and 1 gene.

1. ATP:NAD+ 2'-phosphotransferase, EC 2.7.1.23
   ATP + NAD → H+ + ADP + NADP  (cytosol)
   Genes: NOEMGP_07460

2. NAD kinase (GTP), EC 2.7.1.23
   NAD + GTP → H+ + NADP + GDP  (cytosol)
   Genes: NOEMGP_07460

3. NAD kinase (dATP), EC 2.7.1.23
   NAD + dATP → H+ + NADP + dADP  (cytosol)
   Genes: NOEMGP_07460

4. NAD kinase (dGTP), EC 2.7.1.23
   NAD + dGTP → H+ + NADP + dGDP  (cytosol)
   Genes: NOEMGP_07460

5. NAD kinase (dCTP), EC 2.7.1.23
   NAD + dCTP → H+ + NADP + dCDP  (cytosol)
   Genes: NOEMGP_07460

6. NAD kinase (dTTP), EC 2.7.1.23
   NAD + TTP → H+ + NADP + dTDP  (cytosol)
   Genes: NOEMGP_07460